A KEGG organism pathway
Organism: Psychrobacter sp. PRwf-1 (Prokaryotes > Bacteria > other Gammaproteobacteria > Psychrobacter)
Projected from a reference pathway through KEGG orthologs, so not all of it need apply to this organism.

Reaction sequence 1 (genes listed for only part of it)
1. GTP => 2,5-Diamino-6-(5-phospho-D-ribosylamino)pyrimidin-4(3H)-one. GTP + 4 H2O <=> Formate + 2,5-Diamino-6-(5-phospho-D-ribosylamino)pyrimidin-4(3H)-one + 2 Orthophosphate (R00425, EC 3.5.4.25). Catalysed by GTP cyclohydrolase II: PsycPRwf_0410; 3,4-dihydroxy 2-butanone 4-phosphate synthase / GTP cyclohydrolase II: PsycPRwf_0256.
2. 2,5-Diamino-6-(5-phospho-D-ribosylamino)pyrimidin-4(3H)-one => 5-Amino-6-(5'-phosphoribosylamino)uracil. 2,5-Diamino-6-(5-phospho-D-ribosylamino)pyrimidin-4(3H)-one + H2O <=> 5-Amino-6-(5'-phosphoribosylamino)uracil + Ammonia (R03459, EC 3.5.4.26). Catalysed by diaminohydroxyphosphoribosylaminopyrimidine deaminase / 5-amino-6-(5-phosphoribosylamino)uracil reductase: PsycPRwf_2385.
3. 5-Amino-6-(5'-phosphoribosylamino)uracil => 5-Amino-6-(5'-phospho-D-ribitylamino)uracil. 5-Amino-6-(5'-phospho-D-ribitylamino)uracil + NADP+ <=> 5-Amino-6-(5'-phosphoribosylamino)uracil + NADPH + H+ (R03458, EC 1.1.1.193). Catalysed by diaminohydroxyphosphoribosylaminopyrimidine deaminase / 5-amino-6-(5-phosphoribosylamino)uracil reductase: PsycPRwf_2385.
4. 5-Amino-6-(5'-phospho-D-ribitylamino)uracil => 5-Amino-6-(1-D-ribitylamino)uracil. Reaction R07280. No gene is listed for this step.
5. New starting compound: D-Ribulose 5-phosphate => L-3,4-Dihydroxybutan-2-one 4-phosphate. D-Ribulose 5-phosphate <=> L-3,4-Dihydroxybutan-2-one 4-phosphate + Formate (R07281, EC 4.1.99.12). Catalysed by 3,4-dihydroxy 2-butanone 4-phosphate synthase / GTP cyclohydrolase II: PsycPRwf_0256.
6. 5-Amino-6-(1-D-ribitylamino)uracil + L-3,4-Dihydroxybutan-2-one 4-phosphate => 6,7-Dimethyl-8-(D-ribityl)lumazine. 5-Amino-6-(1-D-ribitylamino)uracil + L-3,4-Dihydroxybutan-2-one 4-phosphate <=> 6,7-Dimethyl-8-(D-ribityl)lumazine + 2 H2O + Orthophosphate (R04457, EC 2.5.1.78). Catalysed by 6,7-dimethyl-8-ribityllumazine synthase: PsycPRwf_2285.
7. 6,7-Dimethyl-8-(D-ribityl)lumazine => Riboflavin. 2 6,7-Dimethyl-8-(D-ribityl)lumazine <=> Riboflavin + 5-Amino-6-(1-D-ribitylamino)uracil (R00066, EC 2.5.1.9). Catalysed by riboflavin synthase: PsycPRwf_2384.
8. Riboflavin => FMN. ATP + Riboflavin <=> ADP + FMN (R00549, EC 2.7.1.26). Catalysed by riboflavin kinase / FMN adenylyltransferase: PsycPRwf_0627.
9. FMN => FAD. ATP + FMN <=> Diphosphate + FAD (R00161, EC 2.7.7.2). Catalysed by riboflavin kinase / FMN adenylyltransferase: PsycPRwf_0627.

Further reactions
Prenol => Dimethylallyl phosphate. Prenol + ATP <=> Dimethylallyl phosphate + ADP (R12897, EC 2.7.1.-). Catalysed by hydroxyethylthiazole kinase: PsycPRwf_0830.

Name of this pathway: Riboflavin metabolism - Psychrobacter sp. PRwf-1
KEGG pathway prw00740
Class: Metabolism > Metabolism of cofactors and vitamins
